# Biosynthesis of amino acids - Staphylococcus aureus subsp. aureus Z172 (MRSA/VISA)
KEGG pathway sauz01230
Organism: Staphylococcus aureus subsp. aureus Z172 (MRSA/VISA) (Prokaryotes > Bacteria > Bacilli > Staphylococcus)
Projected from a reference pathway through KEGG orthologs, so not all of it need apply to this organism.
Class: Pathway map

This map presents a modular architecture of the biosynthesis pathways of twenty amino acids, which may be viewed as consisting of the core part and its extensions. The core part is the KEGG module for conversion of three-carbon compounds from glyceraldehyde-3P to pyruvate, together with the pathways around serine and glycine. This KEGG module is the most conserved one in the KEGG MODULE database and is found in almost all the completely sequenced genomes. The extensions are the pathways containing the reaction modules RM001, RM033, RM032, and RM002 for biosynthesis of branched-chain amino acids (left) and basic amino acids (bottom), and the pathways for biosynthesis of histidine and aromatic amino acids (top right). It is interesting to note that the so-called essential amino acids that cannot be synthesized in human and other organisms generally appear in these extensions. Furthermore, the bottom extension of basic amino acids appears to be most divergent containing multiple pathways for lysine biosynthesis and multiple gene sets for arginine biosynthesis.

## Valine/isoleucine biosynthesis, pyruvate => valine / 2-oxobutanoate => isoleucine (module M00019, complete in this genome)
Step 1: Pyruvate => (S)-2-Acetolactate. (S)-2-Acetolactate + CO2 <=> 2 Pyruvate (R00226, EC 2.2.1.6). Catalysed by acetolactate synthase I/II/III large subunit: ilvB (SAZ172_2159), SAZ172_2310; acetolactate synthase I/III small subunit: SAZ172_2160.
Step 2: (S)-2-Acetolactate <=> 3-Hydroxy-3-methyl-2-oxobutanoic acid (R05071, EC 1.1.1.86). Catalysed by ketol-acid reductoisomerase: ilvC (SAZ172_2161).
Step 3: 3-Hydroxy-3-methyl-2-oxobutanoic acid => (R)-2,3-Dihydroxy-3-methylbutanoate. (R)-2,3-Dihydroxy-3-methylbutanoate + NADP+ <=> 3-Hydroxy-3-methyl-2-oxobutanoic acid + NADPH + H+ (R04440, EC 1.1.1.86). Catalysed by ketol-acid reductoisomerase: ilvC.
- Alternative to steps 2-3: (S)-2-Acetolactate => (R)-2,3-Dihydroxy-3-methylbutanoate. (R)-2,3-Dihydroxy-3-methylbutanoate + NADP+ <=> (S)-2-Acetolactate + NADPH + H+ (R04439, EC 1.1.1.86). Catalysed by ketol-acid reductoisomerase: ilvC.
Step 4: (R)-2,3-Dihydroxy-3-methylbutanoate => 3-Methyl-2-oxobutanoic acid. (R)-2,3-Dihydroxy-3-methylbutanoate <=> 3-Methyl-2-oxobutanoic acid + H2O (R04441, EC 4.2.1.9). Catalysed by dihydroxy-acid dehydratase: ilvD (SAZ172_2158).
Step 5: 3-Methyl-2-oxobutanoic acid <=> L-Valine. L-Valine + 2-Oxoglutarate <=> 3-Methyl-2-oxobutanoic acid + L-Glutamate (R01214, EC 2.6.1.42). Catalysed by branched-chain amino acid aminotransferase: SAZ172_0556.
Step 6: New starting compound: 2-Oxobutanoate => (S)-2-Aceto-2-hydroxybutanoate. Pyruvate + 2-Oxobutanoate <=> (S)-2-Aceto-2-hydroxybutanoate + CO2 (R08648, EC 2.2.1.6). Catalysed by acetolactate synthase I/II/III large subunit: ilvB, SAZ172_2310; acetolactate synthase I/III small subunit: SAZ172_2160.
Step 7: (S)-2-Aceto-2-hydroxybutanoate <=> (R)-3-Hydroxy-3-methyl-2-oxopentanoate (R05069, EC 1.1.1.86). Catalysed by ketol-acid reductoisomerase: ilvC.
Step 8: (R)-3-Hydroxy-3-methyl-2-oxopentanoate => (R)-2,3-Dihydroxy-3-methylpentanoate. (R)-2,3-Dihydroxy-3-methylpentanoate + NADP+ <=> (R)-3-Hydroxy-3-methyl-2-oxopentanoate + NADPH + H+ (R05068, EC 1.1.1.86). Catalysed by ketol-acid reductoisomerase: ilvC.
Step 9: (R)-2,3-Dihydroxy-3-methylpentanoate => (S)-3-Methyl-2-oxopentanoic acid. (R)-2,3-Dihydroxy-3-methylpentanoate <=> (S)-3-Methyl-2-oxopentanoic acid + H2O (R05070, EC 4.2.1.9). Catalysed by dihydroxy-acid dehydratase: ilvD.
Step 10: (S)-3-Methyl-2-oxopentanoic acid <=> L-Isoleucine. L-Isoleucine + 2-Oxoglutarate <=> (S)-3-Methyl-2-oxopentanoic acid + L-Glutamate (R02199, EC 2.6.1.42). Catalysed by branched-chain amino acid aminotransferase: SAZ172_0556.

## Methionine biosynthesis, aspartate => homoserine => methionine (module M00017, complete in this genome)
Step 1: L-Aspartate => 4-Phospho-L-aspartate. ATP + L-Aspartate <=> ADP + 4-Phospho-L-aspartate (R00480, EC 2.7.2.4). Catalysed by aspartate kinase: SAZ172_1340, lysC (SAZ172_1403).
Step 2: 4-Phospho-L-aspartate => L-Aspartate 4-semialdehyde. L-Aspartate 4-semialdehyde + Orthophosphate + NADP+ <=> 4-Phospho-L-aspartate + NADPH + H+ (R02291, EC 1.2.1.11). Catalysed by aspartate-semialdehyde dehydrogenase: asd (SAZ172_1404).
Step 3: L-Aspartate 4-semialdehyde => L-Homoserine. L-Homoserine + NAD+ <=> L-Aspartate 4-semialdehyde + NADH + H+ (R01773, EC 1.1.1.3). Catalysed by homoserine dehydrogenase: SAZ172_1341. Alternatively: L-Homoserine + NADP+ <=> L-Aspartate 4-semialdehyde + NADPH + H+ (R01775, EC 1.1.1.3). Catalysed by homoserine dehydrogenase: SAZ172_1341.
Step 4: L-Homoserine => O-Succinyl-L-homoserine. Succinyl-CoA + L-Homoserine <=> CoA + O-Succinyl-L-homoserine (R01777, EC 2.3.1.46). Catalysed by homoserine O-acetyltransferase/O-succinyltransferase: SAZ172_0012.
Step 5: O-Succinyl-L-homoserine => L-Cystathionine. O-Succinyl-L-homoserine + L-Cysteine <=> L-Cystathionine + Succinate (R03260, EC 2.5.1.48). Catalysed by cystathionine gamma-synthase: SAZ172_0361.
Step 6: From the product of step 3: L-Homoserine => O-Phospho-L-homoserine. ATP + L-Homoserine <=> ADP + O-Phospho-L-homoserine (R01771, EC 2.7.1.39). Catalysed by homoserine kinase: thrB (SAZ172_1343).
Step 7: O-Phospho-L-homoserine => L-Cystathionine. Reaction R13363. No gene is listed for this step.
Step 8: L-Cystathionine => L-Homocysteine. L-Cystathionine + H2O <=> L-Homocysteine + Ammonia + Pyruvate (R01286, EC 4.4.1.13). Catalysed by cysteine-S-conjugate beta-lyase: SAZ172_0360.
Step 9: L-Homocysteine => L-Methionine. 5-Methyltetrahydrofolate + L-Homocysteine <=> Tetrahydrofolate + L-Methionine (R00946, EC 2.1.1.13). Catalysed by methionine synthase / methylenetetrahydrofolate reductase (NADH): SAZ172_0359. Alternatively: 5-Methyltetrahydropteroyltri-L-glutamate + L-Homocysteine <=> Tetrahydropteroyltri-L-glutamate + L-Methionine (R04405, EC 2.1.1.14). Catalysed by 5-methyltetrahydropteroyltriglutamate--homocysteine methyltransferase: metE (SAZ172_0358).

## Shikimate pathway, phosphoenolpyruvate + erythrose-4P => chorismate (module M00022, complete in this genome)
Step 1: Phosphoenolpyruvate + D-Erythrose 4-phosphate => 2-Dehydro-3-deoxy-D-arabino-heptonate 7-phosphate. Phosphoenolpyruvate + D-Erythrose 4-phosphate + H2O <=> 2-Dehydro-3-deoxy-D-arabino-heptonate 7-phosphate + Orthophosphate (R01826, EC 2.5.1.54). Catalysed by 3-deoxy-7-phosphoheptulonate synthase / chorismate mutase: SAZ172_1751.
Step 2: 2-Dehydro-3-deoxy-D-arabino-heptonate 7-phosphate => 3-Dehydroquinate. 2-Dehydro-3-deoxy-D-arabino-heptonate 7-phosphate <=> 3-Dehydroquinate + Orthophosphate (R03083, EC 4.2.3.4). Catalysed by 3-dehydroquinate synthase: aroB (SAZ172_1478).
Step 3: 3-Dehydroquinate => 3-Dehydroshikimate. 3-Dehydroquinate <=> 3-Dehydroshikimate + H2O (R03084, EC 4.2.1.10). Catalysed by 3-dehydroquinate dehydratase I: SAZ172_0817.
Step 4: 3-Dehydroshikimate => Shikimate. Shikimate + NADP+ <=> 3-Dehydroshikimate + NADPH + H+ (R02413, EC 1.1.1.25). Catalysed by shikimate dehydrogenase: aroE (SAZ172_1608).
Step 5: Shikimate => Shikimate 3-phosphate. ATP + Shikimate <=> ADP + Shikimate 3-phosphate (R02412, EC 2.7.1.71). Catalysed by shikimate kinase: SAZ172_1552.
Step 6: Shikimate 3-phosphate => 5-O-(1-Carboxyvinyl)-3-phosphoshikimate. Phosphoenolpyruvate + Shikimate 3-phosphate <=> Orthophosphate + 5-O-(1-Carboxyvinyl)-3-phosphoshikimate (R03460, EC 2.5.1.19). Catalysed by 3-phosphoshikimate 1-carboxyvinyltransferase: aroA (SAZ172_1477).
Step 7: 5-O-(1-Carboxyvinyl)-3-phosphoshikimate => Chorismate. 5-O-(1-Carboxyvinyl)-3-phosphoshikimate <=> Chorismate + Orthophosphate (R01714, EC 4.2.3.5). Catalysed by chorismate synthase: aroC (SAZ172_1479).

## Glycolysis, core module involving three-carbon compounds (module M00002, complete in this genome)
Step 1: Glycerone phosphate <=> D-Glyceraldehyde 3-phosphate. D-Glyceraldehyde 3-phosphate <=> Glycerone phosphate (R01015, EC 5.3.1.1). Catalysed by triosephosphate isomerase (TIM): tpiA (SAZ172_0785).
Step 2: D-Glyceraldehyde 3-phosphate <=> 3-Phospho-D-glyceroyl phosphate. D-Glyceraldehyde 3-phosphate + Orthophosphate + NAD+ <=> 3-Phospho-D-glyceroyl phosphate + NADH + H+ (R01061, EC 1.2.1.12, 1.2.1.59). Catalysed by glyceraldehyde 3-phosphate dehydrogenase (phosphorylating): gap1 (SAZ172_0783); glyceraldehyde-3-phosphate dehydrogenase (NAD(P)+) (phosphorylating): gap2 (SAZ172_1698). Alternatively: D-Glyceraldehyde 3-phosphate + Orthophosphate + NADP+ <=> 3-Phospho-D-glyceroyl phosphate + NADPH + H+ (R01063, EC 1.2.1.59). Catalysed by glyceraldehyde-3-phosphate dehydrogenase (NAD(P)+) (phosphorylating): gap2.
Step 3: 3-Phospho-D-glyceroyl phosphate <=> 3-Phospho-D-glycerate. ATP + 3-Phospho-D-glycerate <=> ADP + 3-Phospho-D-glyceroyl phosphate (R01512, EC 2.7.2.3). Catalysed by phosphoglycerate kinase: pgk (SAZ172_0784).
Step 4: 3-Phospho-D-glycerate <=> 2-Phospho-D-glycerate. 2-Phospho-D-glycerate <=> 3-Phospho-D-glycerate (R01518, EC 5.4.2.11, 5.4.2.12). Catalysed by 2,3-bisphosphoglycerate-dependent phosphoglycerate mutase: SAZ172_0378, SAZ172_2520; 2,3-bisphosphoglycerate-independent phosphoglycerate mutase: pgm (SAZ172_0786).
Step 5: 2-Phospho-D-glycerate <=> Phosphoenolpyruvate. 2-Phospho-D-glycerate <=> Phosphoenolpyruvate + H2O (R00658, EC 4.2.1.11). Catalysed by enolase 1/2/3: eno (SAZ172_0787).
Step 6: Phosphoenolpyruvate => Pyruvate. ATP + Pyruvate <=> ADP + Phosphoenolpyruvate (R00200, EC 2.7.1.40). Catalysed by pyruvate kinase: pyk (SAZ172_1710).

## Tryptophan biosynthesis, chorismate => tryptophan (module M00023, complete in this genome)
Step 1: Chorismate => Anthranilate. Chorismate + Ammonia <=> Anthranilate + Pyruvate + H2O (R00985, EC 4.1.3.27). Catalysed by anthranilate synthase component I: trpE (SAZ172_1378); anthranilate synthase component II: trpG (SAZ172_1379). Alternatively: Chorismate + L-Glutamine <=> Anthranilate + Pyruvate + L-Glutamate (R00986, EC 4.1.3.27). Catalysed by anthranilate synthase component I: trpE; anthranilate synthase component II: trpG.
Step 2: Anthranilate => N-(5-Phospho-D-ribosyl)anthranilate. N-(5-Phospho-D-ribosyl)anthranilate + Diphosphate <=> Anthranilate + 5-Phospho-alpha-D-ribose 1-diphosphate (R01073, EC 2.4.2.18). Catalysed by anthranilate phosphoribosyltransferase: trpD (SAZ172_1380).
Step 3: N-(5-Phospho-D-ribosyl)anthranilate <=> 1-(2-Carboxyphenylamino)-1-deoxy-D-ribulose 5-phosphate (R03509, EC 5.3.1.24). Catalysed by phosphoribosylanthranilate isomerase: trpF (SAZ172_1382).
Step 4: 1-(2-Carboxyphenylamino)-1-deoxy-D-ribulose 5-phosphate => Indoleglycerol phosphate. 1-(2-Carboxyphenylamino)-1-deoxy-D-ribulose 5-phosphate <=> Indoleglycerol phosphate + CO2 + H2O (R03508, EC 4.1.1.48). Catalysed by indole-3-glycerol phosphate synthase: trpC (SAZ172_1381).
Step 5: Indoleglycerol phosphate => L-Tryptophan. L-Serine + Indoleglycerol phosphate <=> L-Tryptophan + D-Glyceraldehyde 3-phosphate + H2O (R02722, EC 4.2.1.20). Catalysed by tryptophan synthase alpha chain: trpA (SAZ172_1384); tryptophan synthase beta chain: trpB (SAZ172_1383).

## Pentose phosphate pathway, non-oxidative phase, fructose-6P => ribose-5P (module M00007, complete in this genome)
Step 1: D-Fructose 6-phosphate + D-Glyceraldehyde 3-phosphate <=> D-Erythrose 4-phosphate + D-Xylulose 5-phosphate (R01067, EC 2.2.1.1). Catalysed by transketolase: SAZ172_1355.
Step 2: D-Erythrose 4-phosphate + D-Fructose 6-phosphate <=> Sedoheptulose 7-phosphate + D-Glyceraldehyde 3-phosphate. Sedoheptulose 7-phosphate + D-Glyceraldehyde 3-phosphate <=> D-Erythrose 4-phosphate + D-Fructose 6-phosphate (R08575, EC 2.2.1.2). Catalysed by transaldolase: SAZ172_1794.
Step 3: Sedoheptulose 7-phosphate + D-Glyceraldehyde 3-phosphate <=> D-Ribose 5-phosphate + D-Xylulose 5-phosphate (R01641, EC 2.2.1.1). Catalysed by transketolase: SAZ172_1355.
Step 4: D-Xylulose 5-phosphate <=> D-Ribulose 5-phosphate. D-Ribulose 5-phosphate <=> D-Xylulose 5-phosphate (R01529, EC 5.1.3.1). Catalysed by ribulose-phosphate 3-epimerase: SAZ172_1226.
Step 5: D-Ribulose 5-phosphate <=> D-Ribose 5-phosphate. D-Ribose 5-phosphate <=> D-Ribulose 5-phosphate (R01056, EC 5.3.1.6). Catalysed by ribose 5-phosphate isomerase A: SAZ172_2438.

## Formaldehyde assimilation, ribulose monophosphate pathway (module M00345, complete in this genome)
Step 1: D-Ribulose 5-phosphate + Formaldehyde <=> D-arabino-Hex-3-ulose 6-phosphate (R05338, EC 4.1.2.43). Catalysed by 3-hexulose-6-phosphate synthase: SAZ172_0572.
Step 2: D-arabino-Hex-3-ulose 6-phosphate <=> D-Fructose 6-phosphate (R05339, EC 5.3.1.27). Catalysed by 6-phospho-3-hexuloisomerase: SAZ172_0573.
Step 3: D-Fructose 6-phosphate <=> D-Fructose 1,6-bisphosphate. ATP + D-Fructose 6-phosphate <=> ADP + D-Fructose 1,6-bisphosphate (R00756, EC 2.7.1.11). Catalysed by 6-phosphofructokinase 1: pfkA (SAZ172_1711).
Step 4: D-Fructose 1,6-bisphosphate <=> D-Glyceraldehyde 3-phosphate. D-Fructose 1,6-bisphosphate <=> Glycerone phosphate + D-Glyceraldehyde 3-phosphate (R01068, EC 4.1.2.13). Catalysed by fructose-bisphosphate aldolase, class I: fda (SAZ172_2724); fructose-bisphosphate aldolase, class II: SAZ172_2229.

## Citrate cycle, first carbon oxidation, oxaloacetate => 2-oxoglutarate (module M00010, complete in this genome)
Step 1: Oxaloacetate + Acetyl-CoA => Citrate. Citrate + CoA <=> Acetyl-CoA + H2O + Oxaloacetate (R00351, EC 2.3.3.1, 2.3.3.5). Catalysed by citrate synthase: citZ (SAZ172_1706).
Step 2: Citrate => Isocitrate. Citrate <=> cis-Aconitate + H2O (R01325, EC 4.2.1.3). Catalysed by aconitate hydratase: citB (SAZ172_1362). Then: Isocitrate <=> cis-Aconitate + H2O (R01900, EC 4.2.1.3). Catalysed by aconitate hydratase: citB. Alternatively: Citrate <=> Isocitrate (R01324, EC 4.2.1.3). Catalysed by aconitate hydratase: citB.
Step 3: Isocitrate => 2-Oxoglutarate. Isocitrate + NADP+ <=> Oxalosuccinate + NADPH + H+ (R01899, EC 1.1.1.42). Catalysed by isocitrate dehydrogenase: citC (SAZ172_1705). Then: Oxalosuccinate <=> 2-Oxoglutarate + CO2 (R00268, EC 1.1.1.42). Catalysed by isocitrate dehydrogenase: citC. Alternatively: Isocitrate + NADP+ <=> 2-Oxoglutarate + CO2 + NADPH + H+ (R00267, EC 1.1.1.42). Catalysed by isocitrate dehydrogenase: citC.

## Arginine biosynthesis, ornithine => arginine (module M00844, complete in this genome)
Step 1: Carbamoyl phosphate + L-Ornithine => L-Citrulline. Carbamoyl phosphate + L-Ornithine <=> Orthophosphate + L-Citrulline (R01398, EC 2.1.3.3). Catalysed by ornithine carbamoyltransferase: otc (SAZ172_1169), arcB (SAZ172_2753).
Step 2: L-Citrulline + L-Aspartate => N-(L-Arginino)succinate. ATP + L-Citrulline + L-Aspartate <=> AMP + Diphosphate + N-(L-Arginino)succinate (R01954, EC 6.3.4.5). Catalysed by argininosuccinate synthase: argG (SAZ172_0902).
Step 3: N-(L-Arginino)succinate => L-Arginine + Fumarate. N-(L-Arginino)succinate <=> Fumarate + L-Arginine (R01086, EC 4.3.2.1). Catalysed by argininosuccinate lyase: argH (SAZ172_0901).

## Cysteine biosynthesis, serine => cysteine (module M00021, complete in this genome)
Step 1: L-Serine => O-Acetyl-L-serine. L-Serine + Acetyl-CoA <=> O-Acetyl-L-serine + CoA (R00586, EC 2.3.1.30). Catalysed by serine O-acetyltransferase: SAZ172_0531.
Step 2: O-Acetyl-L-serine + Hydrogen sulfide => L-Cysteine. O-Acetyl-L-serine + Hydrogen sulfide <=> L-Cysteine + Acetate (R00897, EC 2.5.1.47). Catalysed by cysteine synthase: SAZ172_0515.

## Lysine biosynthesis, acetyl-DAP pathway, aspartate => lysine (module M00525, partly present)
Step 1: L-Aspartate => 4-Phospho-L-aspartate. Reaction R00480 (SAZ172_1340, lysC), as in step 1 of module M00017.
Step 2: 4-Phospho-L-aspartate => L-Aspartate 4-semialdehyde. Reaction R02291 (asd), as in step 2 of module M00017.
Step 3: L-Aspartate 4-semialdehyde => (2S,4S)-4-Hydroxy-2,3,4,5-tetrahydrodipicolinate. L-Aspartate 4-semialdehyde + Pyruvate <=> (2S,4S)-4-Hydroxy-2,3,4,5-tetrahydrodipicolinate + H2O (R10147, EC 4.3.3.7). Catalysed by 4-hydroxy-tetrahydrodipicolinate synthase: dapA (SAZ172_1405).
Step 4: (2S,4S)-4-Hydroxy-2,3,4,5-tetrahydrodipicolinate => 2,3,4,5-Tetrahydrodipicolinate. 2,3,4,5-Tetrahydrodipicolinate + NAD+ + H2O <=> (2S,4S)-4-Hydroxy-2,3,4,5-tetrahydrodipicolinate + NADH + H+ (R04198, EC 1.17.1.8). Catalysed by 4-hydroxy-tetrahydrodipicolinate reductase: dapB (SAZ172_1406). Alternatively: 2,3,4,5-Tetrahydrodipicolinate + NADP+ + H2O <=> (2S,4S)-4-Hydroxy-2,3,4,5-tetrahydrodipicolinate + NADPH + H+ (R04199, EC 1.17.1.8). Catalysed by 4-hydroxy-tetrahydrodipicolinate reductase: dapB.
Step 5: 2,3,4,5-Tetrahydrodipicolinate => N-Acetyl-L-2-amino-6-oxopimelate. 2,3,4,5-Tetrahydrodipicolinate + Acetyl-CoA + H2O <=> N-Acetyl-L-2-amino-6-oxopimelate + CoA (R04364, EC 2.3.1.89). Catalysed by tetrahydrodipicolinate N-acetyltransferase: dapD (SAZ172_1407).
Step 6: N-Acetyl-L-2-amino-6-oxopimelate => N6-Acetyl-LL-2,6-diaminoheptanedioate. N6-Acetyl-LL-2,6-diaminoheptanedioate + 2-Oxoglutarate <=> N-Acetyl-L-2-amino-6-oxopimelate + L-Glutamate (R04467, EC 2.6.1.-). Catalysed by aminotransferase: SAZ172_0990.
Step 7: N6-Acetyl-LL-2,6-diaminoheptanedioate => LL-2,6-Diaminoheptanedioate. Reaction R02733. No gene is listed for this step.
Step 8: LL-2,6-Diaminoheptanedioate => meso-2,6-Diaminoheptanedioate. Reaction R02735. No gene is listed for this step.
Step 9: meso-2,6-Diaminoheptanedioate => L-Lysine. meso-2,6-Diaminoheptanedioate <=> L-Lysine + CO2 (R00451, EC 4.1.1.20). Catalysed by diaminopimelate decarboxylase: lysA (SAZ172_1410).

## Histidine biosynthesis, PRPP => histidine (module M00026, partly present)
Step 1: 5-Phospho-alpha-D-ribose 1-diphosphate => 1-(5-Phospho-D-ribosyl)-ATP. 1-(5-Phospho-D-ribosyl)-ATP + Diphosphate <=> ATP + 5-Phospho-alpha-D-ribose 1-diphosphate (R01071, EC 2.4.2.17). Catalysed by ATP phosphoribosyltransferase: hisG (SAZ172_2799).
Step 2: 1-(5-Phospho-D-ribosyl)-ATP => Phosphoribosyl-AMP. 1-(5-Phospho-D-ribosyl)-ATP + H2O <=> Phosphoribosyl-AMP + Diphosphate (R04035, EC 3.6.1.31). Catalysed by phosphoribosyl-AMP cyclohydrolase / phosphoribosyl-ATP pyrophosphohydrolase: hisIE (SAZ172_2792).
Step 3: Phosphoribosyl-AMP => 5-(5-Phospho-D-ribosylaminoformimino)-1-(5-phosphoribosyl)-imidazole-4-carboxamide. Phosphoribosyl-AMP + H2O <=> 5-(5-Phospho-D-ribosylaminoformimino)-1-(5-phosphoribosyl)-imidazole-4-carboxamide (R04037, EC 3.5.4.19). Catalysed by phosphoribosyl-AMP cyclohydrolase / phosphoribosyl-ATP pyrophosphohydrolase: hisIE.
Step 4: 5-(5-Phospho-D-ribosylaminoformimino)-1-(5-phosphoribosyl)-imidazole-4-carboxamide <=> N-(5'-Phospho-D-1'-ribulosylformimino)-5-amino-1-(5''-phospho-D-ribosyl)-4-imidazolecarboxamide (R04640, EC 5.3.1.16). Catalysed by phosphoribosylformimino-5-aminoimidazole carboxamide ribotide isomerase: hisA (SAZ172_2794).
Step 5: N-(5'-Phospho-D-1'-ribulosylformimino)-5-amino-1-(5''-phospho-D-ribosyl)-4-imidazolecarboxamide => D-erythro-1-(Imidazol-4-yl)glycerol 3-phosphate. N-(5'-Phospho-D-1'-ribulosylformimino)-5-amino-1-(5''-phospho-D-ribosyl)-4-imidazolecarboxamide + L-Glutamine <=> D-erythro-1-(Imidazol-4-yl)glycerol 3-phosphate + 1-(5'-Phosphoribosyl)-5-amino-4-imidazolecarboxamide + L-Glutamate (R04558, EC 4.3.2.10). Catalysed by imidazole glycerol-phosphate synthase subunit HisF: hisF (SAZ172_2793); imidazole glycerol-phosphate synthase subunit HisH: hisH (SAZ172_2795).
Step 6: D-erythro-1-(Imidazol-4-yl)glycerol 3-phosphate => 3-(Imidazol-4-yl)-2-oxopropyl phosphate. D-erythro-1-(Imidazol-4-yl)glycerol 3-phosphate <=> 3-(Imidazol-4-yl)-2-oxopropyl phosphate + H2O (R03457, EC 4.2.1.19). Catalysed by imidazoleglycerol-phosphate dehydratase: hisB (SAZ172_2796).
Step 7: 3-(Imidazol-4-yl)-2-oxopropyl phosphate => L-Histidinol phosphate. L-Histidinol phosphate + 2-Oxoglutarate <=> 3-(Imidazol-4-yl)-2-oxopropyl phosphate + L-Glutamate (R03243, EC 2.6.1.9). Catalysed by histidinol-phosphate aminotransferase: SAZ172_0734, hisC (SAZ172_2797).
Step 8: L-Histidinol phosphate => L-Histidinol. Reaction R03013. No gene is listed for this step.
Step 9: L-Histidinol => L-Histidinal. L-Histidinol + NAD+ <=> L-Histidinal + NADH + H+ (R03012, EC 1.1.1.23). Catalysed by histidinol dehydrogenase: hisD (SAZ172_2798).
Step 10: L-Histidinal => L-Histidine. L-Histidinal + H2O + NAD+ <=> L-Histidine + NADH + H+ (R01163, EC 1.1.1.23). Catalysed by histidinol dehydrogenase: hisD.

## Cysteine biosynthesis, methionine => cysteine (module M00609, partly present)
Step 1: L-Methionine => S-Adenosyl-L-methionine. Orthophosphate + Diphosphate + S-Adenosyl-L-methionine <=> ATP + L-Methionine + H2O (R00177, EC 2.5.1.6). Catalysed by S-adenosylmethionine synthetase: SAZ172_1801.
Step 2: S-Adenosyl-L-methionine => S-Adenosyl-L-homocysteine. Reaction R10404. No gene is listed for this step.
Step 3: S-Adenosyl-L-homocysteine => S-Ribosyl-L-homocysteine. S-Adenosyl-L-homocysteine + H2O <=> S-Ribosyl-L-homocysteine + Adenine (R00194, EC 3.2.2.9). Catalysed by adenosylhomocysteine nucleosidase: pfs (SAZ172_1611).
Step 4: S-Ribosyl-L-homocysteine => L-Homocysteine. S-Ribosyl-L-homocysteine <=> (S)-4,5-Dihydroxypentane-2,3-dione + L-Homocysteine (R01291, EC 4.4.1.21). Catalysed by S-ribosylhomocysteine lyase: luxS (SAZ172_2238).
Step 5: L-Homocysteine => L-Cystathionine. O-Acetyl-L-serine + L-Homocysteine <=> L-Cystathionine + Acetate (R10305, EC 2.5.1.134). Catalysed by cystathionine beta-synthase (O-acetyl-L-serine): SAZ172_0461.
Step 6: L-Cystathionine => L-Cysteine. L-Cystathionine + H2O <=> L-Cysteine + Ammonia + 2-Oxobutanoate (R01001, EC 4.4.1.1). Catalysed by cystathionine gamma-lyase / homocysteine desulfhydrase: SAZ172_0462.

## Ornithine biosynthesis, glutamate => ornithine (module M00028, partly present)
Step 1: L-Glutamate => N-Acetyl-L-glutamate. Acetyl-CoA + L-Glutamate <=> CoA + N-Acetyl-L-glutamate (R00259, EC 2.3.1.1). Catalysed by glutamate N-acetyltransferase / amino-acid N-acetyltransferase: SAZ172_0192.
Step 2: N-Acetyl-L-glutamate => N-Acetyl-L-glutamate 5-phosphate. ATP + N-Acetyl-L-glutamate <=> ADP + N-Acetyl-L-glutamate 5-phosphate (R02649, EC 2.7.2.8). Catalysed by acetylglutamate kinase: SAZ172_0191.
Step 3: N-Acetyl-L-glutamate 5-phosphate => N-Acetyl-L-glutamate 5-semialdehyde. N-Acetyl-L-glutamate 5-semialdehyde + Orthophosphate + NADP+ <=> N-Acetyl-L-glutamate 5-phosphate + NADPH + H+ (R03443, EC 1.2.1.38). Catalysed by N-acetyl-gamma-glutamyl-phosphate reductase: SAZ172_0193.
Step 4: N-Acetyl-L-glutamate 5-semialdehyde => N-Acetylornithine. Reaction R02283. No gene is listed for this step.
Step 5: N-Acetylornithine => L-Ornithine. N-Acetylornithine + L-Glutamate <=> L-Ornithine + N-Acetyl-L-glutamate (R02282, EC 2.3.1.35). Catalysed by glutamate N-acetyltransferase / amino-acid N-acetyltransferase: SAZ172_0192.

## Phenylalanine biosynthesis, chorismate => phenylpyruvate => phenylalanine (module M00024, partly present)
Step 1: Chorismate <=> Prephenate (R01715, EC 5.4.99.5). Catalysed by chorismate mutase: SAZ172_1655; 3-deoxy-7-phosphoheptulonate synthase / chorismate mutase: SAZ172_1751.
Step 2: Prephenate => Phenylpyruvate. Prephenate <=> Phenylpyruvate + H2O + CO2 (R01373, EC 4.2.1.51). Catalysed by prephenate dehydratase: SAZ172_1928.
Step 3: Phenylpyruvate => L-Phenylalanine. L-Phenylalanine + 2-Oxoglutarate <=> Phenylpyruvate + L-Glutamate (R00694, EC 2.6.1.9). Catalysed by histidinol-phosphate aminotransferase: SAZ172_0734, hisC.

## Tyrosine biosynthesis, chorismate => HPP => tyrosine (module M00025, partly present)
Step 1: Chorismate => Prephenate. Reaction R01715 (SAZ172_1655, SAZ172_1751), as in step 1 of module M00024.
Step 2: Prephenate => 3-(4-Hydroxyphenyl)pyruvate. Prephenate + NAD+ <=> 3-(4-Hydroxyphenyl)pyruvate + CO2 + NADH + H+ (R01728, EC 1.3.1.12). Catalysed by prephenate dehydrogenase: SAZ172_1376.
Step 3: 3-(4-Hydroxyphenyl)pyruvate => L-Tyrosine. L-Tyrosine + 2-Oxoglutarate <=> 3-(4-Hydroxyphenyl)pyruvate + L-Glutamate (R00734, EC 2.6.1.9). Catalysed by histidinol-phosphate aminotransferase: SAZ172_0734, hisC.

## Isoleucine biosynthesis, pyruvate => 2-oxobutanoate (module M00535, partly present)
Step 1: Pyruvate => (R)-2-Methylmalate. Reaction R07399. No gene is listed for this step.
Step 2: (R)-2-Methylmalate => 2-Methylmaleate. (R)-2-Methylmalate <=> 2-Methylmaleate + H2O (R03896, EC 4.2.1.35). Catalysed by 3-isopropylmalate/(R)-2-methylmalate dehydratase large subunit: leuC (SAZ172_2164); 3-isopropylmalate/(R)-2-methylmalate dehydratase small subunit: leuD (SAZ172_2165).
Step 3: 2-Methylmaleate => D-erythro-3-Methylmalate. 2-Methylmaleate + H2O <=> D-erythro-3-Methylmalate (R03898, EC 4.2.1.35). Catalysed by 3-isopropylmalate/(R)-2-methylmalate dehydratase large subunit: leuC; 3-isopropylmalate/(R)-2-methylmalate dehydratase small subunit: leuD.
Step 4: D-erythro-3-Methylmalate => 2-Oxobutanoate. 2-Oxobutanoate + CO2 + NADH + H+ <=> D-erythro-3-Methylmalate + NAD+ (R00994, EC 1.1.1.85). Catalysed by 3-isopropylmalate dehydrogenase: leuB (SAZ172_2163).

## Further reactions
- N-Succinyl-LL-2,6-diaminoheptanedioate => LL-2,6-Diaminoheptanedioate. N-Succinyl-LL-2,6-diaminoheptanedioate + H2O <=> Succinate + LL-2,6-Diaminoheptanedioate (R02734, EC 3.5.1.18). Catalysed by succinyl-diaminopimelate desuccinylase: SAZ172_1765, SAZ172_2021.
- L-Threonine => 2-Oxobutanoate. L-Threonine <=> 2-Oxobutanoate + Ammonia (R00996, EC 4.3.1.19). Catalysed by threonine dehydratase: tdcB (SAZ172_1450), ilvA (SAZ172_2166).
- L-Arginine => L-Ornithine + Urea. L-Arginine + H2O <=> L-Ornithine + Urea (R00551, EC 3.5.3.1). Catalysed by arginase: rocF (SAZ172_2265).
- O-Phospho-L-homoserine => L-Threonine. O-Phospho-L-homoserine + H2O <=> L-Threonine + Orthophosphate (R01466, EC 4.2.3.1). Catalysed by threonine synthase: thrC (SAZ172_1342).
- (S)-1-Pyrroline-5-carboxylate => L-Proline. L-Proline + NADP+ <=> (S)-1-Pyrroline-5-carboxylate + NADPH + H+ (R01251, EC 1.5.1.2). Catalysed by pyrroline-5-carboxylate reductase: SAZ172_1516.
- 3-Phospho-D-glycerate <=> 3-Phosphonooxypyruvate. 3-Phospho-D-glycerate + NAD+ <=> 3-Phosphonooxypyruvate + NADH + H+ (R01513, EC 1.1.1.95). Catalysed by D-3-phosphoglycerate dehydrogenase / 2-oxoglutarate reductase: SAZ172_1737.
- L-Arogenate => L-Phenylalanine. L-Arogenate <=> L-Phenylalanine + H2O + CO2 (R00691, EC 4.2.1.51). Catalysed by prephenate dehydratase: SAZ172_1928.
- D-Ribose 5-phosphate => 5-Phospho-alpha-D-ribose 1-diphosphate. ATP + D-Ribose 5-phosphate <=> AMP + 5-Phospho-alpha-D-ribose 1-diphosphate (R01049, EC 2.7.6.1). Catalysed by ribose-phosphate pyrophosphokinase: prs (SAZ172_0502).
- Pyruvate => Oxaloacetate. ATP + Pyruvate + HCO3- <=> ADP + Orthophosphate + Oxaloacetate (R00344, EC 6.4.1.1). Catalysed by pyruvate carboxylase: SAZ172_1053.
- 3-Methyl-2-oxobutanoic acid => alpha-Isopropylmalate. alpha-Isopropylmalate + CoA <=> Acetyl-CoA + 3-Methyl-2-oxobutanoic acid + H2O (R01213, EC 2.3.3.13). Catalysed by 2-isopropylmalate synthase: SAZ172_0917, leuA (SAZ172_2162).
- alpha-Isopropylmalate => (2R,3S)-3-Isopropylmalate. (2R,3S)-3-Isopropylmalate <=> alpha-Isopropylmalate (R10170, EC 4.2.1.33). Catalysed by 3-isopropylmalate/(R)-2-methylmalate dehydratase large subunit: leuC; 3-isopropylmalate/(R)-2-methylmalate dehydratase small subunit: leuD.
- (2R,3S)-3-Isopropylmalate => 4-Methyl-2-oxopentanoate. (2R,3S)-3-Isopropylmalate + NAD+ <=> 4-Methyl-2-oxopentanoate + CO2 + NADH + H+ (R10052, EC 1.1.1.85). Catalysed by 3-isopropylmalate dehydrogenase: leuB.
- L-Glutamate => L-Glutamine. ATP + L-Glutamate + Ammonia <=> ADP + Orthophosphate + L-Glutamine (R00253, EC 6.3.1.2). Catalysed by glutamine synthetase: glnA (SAZ172_1312).
- L-Glutamine => L-Glutamate. 2 L-Glutamate + NADP+ <=> L-Glutamine + 2-Oxoglutarate + NADPH + H+ (R00114, EC 1.4.1.13). Catalysed by glutamate synthase (NADPH) large chain: gltA (SAZ172_0473); glutamate synthase (NADPH) small chain: gltB (SAZ172_0474).
- L-Threonine <=> Glycine. L-Threonine <=> Glycine + Acetaldehyde (R00751, EC 4.1.2.48). Catalysed by threonine aldolase: SAZ172_1329.
- Glycine <=> L-Serine. 5,10-Methylenetetrahydrofolate + Glycine + H2O <=> Tetrahydrofolate + L-Serine (R00945, EC 2.1.2.1). Catalysed by glycine hydroxymethyltransferase: glyA (SAZ172_2217).
- L-Serine => Pyruvate. L-Serine <=> Pyruvate + Ammonia (R00220, EC 4.3.1.17, 4.3.1.19). Catalysed by L-serine dehydratase: SAZ172_2628, SAZ172_2629; threonine dehydratase: tdcB, ilvA.
- (S)-1-Pyrroline-5-carboxylate => L-Proline. L-Proline + NAD+ <=> (S)-1-Pyrroline-5-carboxylate + NADH + H+ (R01248, EC 1.5.1.2). Catalysed by pyrroline-5-carboxylate reductase: SAZ172_1516.
- O-Phospho-L-serine => L-Cysteine. O-Phospho-L-serine + Hydrogen sulfide <=> L-Cysteine + Orthophosphate (R07274, EC 2.5.1.47). Catalysed by cysteine synthase: SAZ172_0515.
- L-Histidinol => L-Histidine. L-Histidinol + 2 NAD+ + H2O <=> L-Histidine + 2 NADH + 2 H+ (R01158, EC 1.1.1.23). Catalysed by histidinol dehydrogenase: hisD.
- L-Leucine <=> 4-Methyl-2-oxopentanoate. L-Leucine + 2-Oxoglutarate <=> 4-Methyl-2-oxopentanoate + L-Glutamate (R01090, EC 2.6.1.42). Catalysed by branched-chain amino acid aminotransferase: SAZ172_0556.

## Modules complete in this genome
- Valine/isoleucine biosynthesis, pyruvate => valine / 2-oxobutanoate => isoleucine (M00019)
- Cysteine biosynthesis, serine => cysteine (M00021)
- Shikimate pathway, phosphoenolpyruvate + erythrose-4P => chorismate (M00022)
- Tryptophan biosynthesis, chorismate => tryptophan (M00023)
- Formaldehyde assimilation, ribulose monophosphate pathway (M00345)
- Citrate cycle, first carbon oxidation, oxaloacetate => 2-oxoglutarate (M00010)
- Glycolysis, core module involving three-carbon compounds (M00002)
- PRPP biosynthesis, ribose-5P => PRPP (M00005)
- Pentose phosphate pathway, non-oxidative phase, fructose-6P => ribose-5P (M00007)
- Methionine biosynthesis, aspartate => homoserine => methionine (M00017)
- Threonine biosynthesis, aspartate => homoserine => threonine (M00018)
- Isoleucine biosynthesis, threonine => 2-oxobutanoate => isoleucine (M00570)
- Pentose phosphate pathway, archaea, fructose-6P => ribose-5P (M00580)
- Leucine biosynthesis, 2-oxoisovalerate => 2-oxoisocaproate (M00432)
- Arginine biosynthesis, ornithine => arginine (M00844)
